One subsystem of KBase model GCF_001263395.1, a genome-scale metabolic model of Bifidobacterium actinocoloniiforme DSM 22766: 7 reactions and 3 genes.
The model file names no subsystems; reactions are grouped by the subsystem or pathway that their identifiers have in BiGG, VMH, KEGG or MetaCyc, so a group may be only a fragment of its pathway.

1. chorismate:L-glutamine aminotransferase, EC 2.6.1.85
   L-Glutamine + Chorismate <-> L-Glutamate + ADC  (cytosol)
   Genes: AB656_RS05340

2. 7,8-dihydropteroate:L-glutamate ligase (ADP-forming), EC 6.3.2.12, 6.3.2.17
   ATP + L-Glutamate + Dihydropteroate -> ADP + Phosphate + H+ + Dihydrofolate  (cytosol)
   Genes: AB656_RS03075

3. Tetrahydrofolate:L-glutamate gamma-ligase (ADP-forming), EC 6.3.2.17
   ATP + L-Glutamate + Tetrahydrofolate -> ADP + Phosphate + H+ + THF-L-glutamate  (cytosol)
   Genes: AB656_RS03075

4. 4-amino-4-deoxychorismate pyruvate-lyase, EC 4.1.3.38
   ADC -> Pyruvate + H+ + ABEE  (cytosol)

5. 2-amino-4-hydroxy-6-hydroxymethyl-7,8-dihydropteridine:4-aminobenzoate 2-amino-4-hydroxydihydropteridine-6-methenyltransferase, EC 2.5.1.15
   ABEE + 6-hydroxymethyl dihydropterin -> H2O + Dihydropteroate  (cytosol)

6. 2-Amino-4-hydroxy-6-(erythro-1,2,3-trihydroxypropyl) dihydropteridine triphosphate phosphohydrolase (alkaline optimum), EC 3.1.3.1
   3 H2O + 7,8-Dihydroneopterin 3'-triphosphate -> 3 Phosphate + 3 H+ + Dihydroneopterin  (cytosol)

7. 2-amino-4-hydroxy-6-(D-erythro-1,2,3-trihydroxypropyl)-7,8-dihydropteridine glycolaldehyde-lyase, EC 4.1.2.25
   Dihydroneopterin <-> Glycolaldehyde + 6-hydroxymethyl dihydropterin  (cytosol)
   Genes: AB656_RS04275

Subsystem: Folate biosynthesis